Pelethosoma_merdigallinarum_corn_gapFilled_adapted (ParkinsonLab/Chicken_microbiome): glucose and glucose-1-phosphate degradation
Organism: an organism or community that the file does not name
5 reactions and 1 gene.
The model file names no subsystems; reactions are grouped by the subsystem or pathway that their identifiers have in BiGG, VMH, KEGG or MetaCyc, so a group may be only a fragment of its pathway.

reaction | equation | compartment | EC | gene rule | PMID
alpha-D-Glucose 1-phosphate 1,6-phosphomutase | Glucose-1-phosphate <=> D-glucose-6-phosphate | cytosol | 5.4.2.2, 2.7.5.1 | k141_358_7366_6029 | -
D-Ribose 1,5-phosphomutase | Ribose 1-phosphate <=> ribose-5-phosphate | cytosol | 5.4.2.2, 2.7.5.1 | k141_358_7366_6029 | -
alpha-D-Hexose 1-phosphate 1,6-phosphomutase | alpha-D-Hexose 1-phosphate <=> alpha-D-Hexose 6-phosphate | cytosol | 5.4.2.2, 2.7.5.1 | k141_358_7366_6029 | -
alpha-D-glucose 1,6-phosphomutase | Glucose-1-phosphate <=> beta-D-Glucose 6-phosphate | cytosol | 5.4.2.2, 2.7.5.1 | k141_358_7366_6029 | -
D-Ribose 1,5-phosphomutase | Ribose 1-phosphate <=> alpha-D-Ribose 5-phosphate | cytosol | 5.4.2.2, 2.7.5.1 | k141_358_7366_6029 | -